One subsystem of bin62.mdl (vicru93/Community-scale-metabolic-modelling-in-AD), a genome-scale metabolic model of an organism or community that the file does not name: 25 reactions and 9 genes.
The model file names no subsystems; reactions are grouped by the subsystem or pathway that their identifiers have in BiGG, VMH, KEGG or MetaCyc, so a group may be only a fragment of its pathway.

- Phosphate + Inosine ⇌ HYXN + Ribose 1-phosphate in the cytosol. inosine:phosphate alpha-D-ribosyltransferase (EC 2.4.2.1, 2.4.2.15), encoded by bin62.fa_assembly.RAST.CDS.850 and bin62.fa_assembly.RAST.CDS.850_mRNA. Rhea 27649; KEGG R01863; MetaNetX MNXR103347.
- Phosphate + Deoxyinosine ⇌ HYXN + deoxyribose-1-phosphate in the cytosol. Deoxyinosine:orthophosphate ribosyltransferase (EC 2.4.2.1, 2.4.2.4), encoded by bin62.fa_assembly.RAST.CDS.850 and bin62.fa_assembly.RAST.CDS.850_mRNA. Rhea 27753; KEGG R02748; MetaNetX MNXR138730, MNXR103348.
- Phosphate + Deoxyadenosine ⇌ Adenine + deoxyribose-1-phosphate in the cytosol. Deoxyadenosine:orthophosphate ribosyltransferase (EC 2.4.2.1), encoded by bin62.fa_assembly.RAST.CDS.850 and bin62.fa_assembly.RAST.CDS.850_mRNA. Rhea 27745; KEGG R02557; MetaNetX MNXR103344, MNXR138728.
- Phosphate + Adenosine ⇌ Adenine + Ribose 1-phosphate in the cytosol. Adenosine:phosphate alpha-D-ribosyltransferase (EC 2.4.2.1), encoded by bin62.fa_assembly.RAST.CDS.850 and bin62.fa_assembly.RAST.CDS.850_mRNA. Rhea 27645; KEGG R01561; MetaNetX MNXR103343.
- ribose-5-phosphate + Adenine → H2O + AMP in the cytosol. AMP phosphoribohydrolase (EC 3.2.2.4), no gene assigned. Rhea 20132, 20130; KEGG R00182; MetaNetX MNXR106425.
- Phosphate + Guanosine ⇌ Guanine + Ribose 1-phosphate in the cytosol. guanosine:phosphate alpha-D-ribosyltransferase (EC 2.4.2.1, 2.4.2.15), encoded by bin62.fa_assembly.RAST.CDS.850 and bin62.fa_assembly.RAST.CDS.850_mRNA. Rhea 13236; KEGG R02147; MetaNetX MNXR103345.
- Phosphate + Deoxyguanosine ⇌ Guanine + deoxyribose-1-phosphate in the cytosol. Deoxyguanosine:orthophosphate ribosyltransferase (EC 2.4.2.1, 2.4.2.4), encoded by bin62.fa_assembly.RAST.CDS.850 and bin62.fa_assembly.RAST.CDS.850_mRNA. Rhea 27741; KEGG R01969; MetaNetX MNXR138729, MNXR103346.
- Phosphate + Xanthosine ⇌ XAN + Ribose 1-phosphate in the cytosol. Xanthosine:orthophosphate ribosyltransferase (EC 2.4.2.1, 2.4.2.-), encoded by bin62.fa_assembly.RAST.CDS.850 and bin62.fa_assembly.RAST.CDS.850_mRNA. Rhea 27641, 27639; KEGG R02297; MetaNetX MNXR103349.
- H2O + Guanosine 3',5'-bis(diphosphate) → PPi + GDP in the cytosol. guanosine-3',5'-bis(diphosphate) 3'-diphosphohydrolase (EC 3.1.7.2), encoded by bin62.fa_assembly.RAST.CDS.887 and bin62.fa_assembly.RAST.CDS.291. Rhea 14256, 14254; KEGG R00336; MetaNetX MNXR103109.
- ATP + AMP + H+ ⇌ 2 ADP in the cytosol. ATP:AMP phosphotransferase (EC 2.7.4.3), encoded by bin62.fa_assembly.RAST.CDS.483_mRNA and bin62.fa_assembly.RAST.CDS.483. Rhea 12976; KEGG R00127; MetaNetX MNXR95450.
- ATP + GDP ⇌ ADP + GTP in the cytosol. ATP:GDP phosphotransferase (EC 2.7.4.6), encoded by bin62.fa_assembly.RAST.CDS.669 and bin62.fa_assembly.RAST.CDS.669_mRNA. Rhea 27687, 27689; KEGG R00330; MetaNetX MNXR96119.
- ATP + IDP ⇌ ADP + ITP in the cytosol. ATP:IDP phosphotransferase (EC 2.7.4.6), encoded by bin62.fa_assembly.RAST.CDS.669 and bin62.fa_assembly.RAST.CDS.669_mRNA. Rhea 30350; KEGG R00722; MetaNetX MNXR101941.
- ATP + GTP → AMP + 2 H+ + Guanosine 5'-triphosphate,3'-diphosphate in the cytosol. ATP:GTP 3'-diphosphotransferase (EC 2.7.6.5), encoded by bin62.fa_assembly.RAST.CDS.887 and bin62.fa_assembly.RAST.CDS.291. Rhea 22089, 22091; KEGG R00429; MetaNetX MNXR100457.
- GDP + trdrd → H2O + dGDP + trdox in the cytosol. 2'-Deoxyguanosine 5'-diphosphate:oxidized-thioredoxin 2'-oxidoreductase (EC 1.17.4.1), encoded by bin62.fa_assembly.RAST.CDS.724. Rhea 28032, 28033; KEGG R02019; MetaNetX MNXR104062.
- ATP + dGDP ⇌ ADP + dGTP in the cytosol. ATP:dGDP phosphotransferase (EC 2.7.4.6), encoded by bin62.fa_assembly.RAST.CDS.669 and bin62.fa_assembly.RAST.CDS.669_mRNA. Rhea 27693, 27691; KEGG R01857; MetaNetX MNXR96118.
- ATP + dIDP ⇌ ADP + dITP in the cytosol. ATP:dIDP phosphotransferase (EC 2.7.4.6), encoded by bin62.fa_assembly.RAST.CDS.669 and bin62.fa_assembly.RAST.CDS.669_mRNA. Rhea 30942; KEGG R03530; MetaNetX MNXR101934.
- 5-Hydroxy-2-oxo-4-ureido-2,5-dihydro-1H-imidazole-5-carboxylate → CO2 + (R)-Allantoin in the cytosol. rxn04457, no gene assigned. KEGG R06605; MetaNetX MNXR110387.
- ATP + H2O → ADP + Phosphate + H+ in the cytosol. ATP hydrolysis (EC 3.6.3.44, 3.6.3.50, 3.6.3.49, 3.6.3.11, 3.6.3.52, 3.6.3.35, 3.6.3.10, 3.6.3.33, 3.6.3.34, 3.6.3.54, 3.6.3.20, 3.6.3.12, 3.6.3.23, 3.6.3.27, 3.6.4.13, 3.6.4.4, 3.6.3.37, 3.6.1.3, 3.6.1.15, 3.6.3.17, 3.6.3.22, 3.6.3.15, 3.6.3.9, 3.6.3.26, 3.6.3.30, 3.6.3.2, 3.6.4.7, 3.6.4.8, 3.6.3.48, 3.6.4.12, 3.6.3.32, 3.6.3.39, 3.6.4.3, 3.6.3.29, 3.6.3.43, 3.6.3.25, 3.6.3.8, 3.6.3.47, 3.6.3.18, 3.6.3.51, 3.6.3.5, 3.6.3.53, 3.6.4.10, 3.6.3.21, 3.6.4.1, 3.6.3.7, 3.6.1.8, 3.6.3.16, 3.6.3.55, 3.6.3.6, 3.6.3.36, 3.6.1.5, 3.6.3.19, 3.6.4.6, 3.6.3.31, 3.6.4.11, 3.6.3.38, 3.6.4.9, 3.6.3.42, 3.6.3.1, 3.6.3.40, 3.6.3.46, 3.6.4.2, 3.6.3.3, 3.6.4.5, 3.6.3.41, 3.6.3.24, 3.6.3.28, 3.6.3.14, 3.6.3.4), no gene assigned. Rhea 35030, 15184; KEGG R10531, R00086; MetaNetX MNXR101362, MNXR104732.
- ATP + Deoxyadenosine → ADP + H+ + dAMP in the cytosol. ATP:deoxyadenosine 5'-phosphotransferase (EC 2.7.1.76), no gene assigned. Rhea 23455, 23453; KEGG R02089; MetaNetX MNXR97079.
- ATP + H+ + dAMP ⇌ ADP + dADP in the cytosol. ATP:dAMP phosphotransferase (EC 2.7.4.3, 2.7.4.11), encoded by bin62.fa_assembly.RAST.CDS.483_mRNA and bin62.fa_assembly.RAST.CDS.483. Rhea 23103; KEGG R01547; MetaNetX MNXR96117.
- ATP + dADP ⇌ ADP + dATP in the cytosol. ATP:dADP phosphotransferase (EC 2.7.4.6), encoded by bin62.fa_assembly.RAST.CDS.669 and bin62.fa_assembly.RAST.CDS.669_mRNA. Rhea 27675, 27677; KEGG R01137; MetaNetX MNXR101940.
- 10-Formyltetrahydrofolate + AICAR → Tetrahydrofolate + FAICAR in the cytosol. 10-Formyltetrahydrofolate:5'-phosphoribosyl-5-amino-4-imidazolecarboxamide formyltransferase (EC 2.1.2.3), no gene assigned. Rhea 22195; KEGG R04560; MetaNetX MNXR139287.
- FAICAR → IMP + H2O in the cytosol. IMP 1,2-hydrolase (decyclizing) (EC 3.5.4.10, 2.1.2.3), no gene assigned. Rhea 18448; KEGG R01127; MetaNetX MNXR100783.
- NH3 + IMP → H2O + AMP + H+ in the cytosol. AMP aminohydrolase (EC 3.5.4.6, 3.5.4.17), no gene assigned. Rhea 14778, 14780; KEGG R00181; MetaNetX MNXR95824.
- ATP + CO2 + NH3 → ADP + 2 H+ + Carbamoylphosphate in the cytosol. ATP:carbamate phosphotransferase (EC 2.7.2.2), no gene assigned. KEGG R00150; MetaNetX MNXR96482.

Subsystem: Purine metabolism